Dimethyl Sulfoxide Electron Transfer (SMP0473680)

Organism: Escherichia coli ED1a
Category: Metabolite Pathway / Metabolic
Propagated by homology from SMP0001906

Description
The pathway can start in various spots. First step in this case starts with NADH interacting with a menaquinone oxidoreductase resulting in the release of a NADH and a hydrogen Ion, at the same time in the inner membrane a menaquinone interacts with 2 electrons and 2 hydrogen ions thus releasing a menaquinol. This allows for 4 hydrogen ions to be transferred from the cytosol to the periplasmic space. The menaquinol then interacts with a dimethyl sulfoxide reductase resulting in the release of 2 hydrogen ion and 2 electrons. At the same time dimethyl sulfoxide and 2 hydrogen ions interact with the enzyme resulting in the release of a dimethyl sulfide and a water molecule, this reaction happening in the periplasmic space. The second set of reactions starts with a hydrogen interacting with a menaquinone oxidoreductase resulting in the release of two electrons being released into the inner membrane which then react with with 2 hydrogen ion and a menaquinone to produce a menaquinol. This menaquinol then reacts with a trimethylamine N-oxide reductase following the same steps as mentioned before. The third set of reactions starts with with formate interacting with a formate dehydrogenase-O resulting in a release of carbon dioxide and a hydrogen ion, this releases 2 electrons that interact with a menaquinone and two hydrogen ions. This releases a menaquinol which then reacts with a trimethylamine N-oxide reductase following the same steps as mentioned before

References
PMID 7690854, PMID 9205837, PMID 9278503, PMID 8366049, PMID 8157582